AGORA2 Cutibacterium acnes HL050PA3: Glycerophospholipid metabolism (part 1 of 2)
Organism: Cutibacterium acnes HL050PA3
160 reactions and 67 genes.

1. 2-Acyl-1-(1-alkenyl)-sn-glycero-3-phosphate hydrolase (AAGPH)
   2-Acyl-1-(1-Alkenyl)-Sn-Glycero-3-Phosphate + H2O <=> 1-Alkenyl-2-acylglycerol + 2 H+ + phosphate  (cytosol)
   Genes: WP_032500099.1

2. CDPcholine:1-alkenyl-2-acylglycerol cholinephosphotransferase (AAGCPT)
   1-Alkenyl-2-acylglycerol + CDPcholine <=> Choline plasmalogen + CMP + H+  (cytosol)
   Genes: WP_002524713.1

3. 1-tetradecanoyl-sn-glycerol 3-phosphate O-acyltransferase (n-C12:0) (AGPAT120), EC 2.3.1.51
   1-acyl-sn-glycerol 3-phosphate(2-) + Dodecanoyl-ACP (n-C12:0ACP) => acyl carrier protein + 1,2-didodecanoyl-sn-glycerol 3-phosphate  (cytosol)
   Genes: HMPREF9600_RS04215 or HMPREF9600_RS01190 or WP_002516470.1 or WP_014166978.1 or HMPREF9600_RS07545 or WP_002517791.1 or WP_002544809.1

4. 2-methylbutanoyl-CoA[acyl-carrier-protein] transferase (2MBCOATA), EC 2.3.1.180
   2-methylbutanoyl-CoA(4-) + acyl carrier protein <=> 2-methylbutanoyl-ACP,2-methylbutyryl-ACP + CoA  (cytosol)
   Genes: HMPREF9600_RS03040

5. 14-methyl-hexa-decanoyl-ACP[acyl-carrier-protein] transferase (AIHPDCOATA), EC 2.3.1.180
   14-methyl-hexa-decanoyl-ACP + CoA <=> acyl carrier protein + fa12coa,Anteiso-C17:0 CoA Anteisoheptadecanoyl-CoA  (cytosol)
   Genes: HMPREF9600_RS03040

6. 12-methyl-tetra-decanoyl-ACP[acyl-carrier-protein] transferase (AIPDCOATA), EC 2.3.1.180
   12-methyl-tetra-decanoyl-ACP + CoA <=> acyl carrier protein + fa4coa,Anteiso-C15:0 CoA Anteisopentadecanoyl-CoA  (cytosol)
   Genes: HMPREF9600_RS03040

7. 2-methylpropionyl-CoA[acyl-carrier-protein] transferase (IBCOATA), EC 2.3.1.180
   acyl carrier protein + isobutyryl-CoA(4-) <=> 2-methylpropionyl-ACP,isobutyryl-ACP + CoA  (cytosol)
   Genes: HMPREF9600_RS03040

8. 14-methyl-pentadecanoyl-ACP[acyl-carrier-protein] transferase (IHDCOATA), EC 2.3.1.180
   14-methyl-pentadecanoyl-ACP + CoA <=> acyl carrier protein + fa6coa,Iso-C16:0 CoA Isohexadecanoyl-CoA  (cytosol)
   Genes: HMPREF9600_RS03040

9. 15-methyl-hexa-decanoyl-ACP[acyl-carrier-protein] transferase (IHPDCOATA), EC 2.3.1.180
   15-methyl-hexa-decanoyl-ACP + CoA <=> acyl carrier protein + fa11coa, Iso-C17:0 CoA Isoheptadecanoyl-CoA  (cytosol)
   Genes: HMPREF9600_RS03040

10. 13-methyl-tetra-decanoyl-ACP[acyl-carrier-protein] transferase (IPDCOATA), EC 2.3.1.180
   13-methyl-tetra-decanoyl-ACP + CoA <=> acyl carrier protein + fa3coa,Iso-C15:0 CoA Isopentadecanoyl-CoA  (cytosol)
   Genes: HMPREF9600_RS03040

11. 12-methyl-tridecanoyl-ACP[acyl-carrier-protein] transferase (ITDCOATA), EC 2.3.1.180
   12-methyl-tridecanoyl-ACP + CoA <=> acyl carrier protein + fa1coa,Iso-C14:0 CoA Isotetradecanoyl-CoA  (cytosol)
   Genes: HMPREF9600_RS03040

12. 3-methylbutanoyl-CoA[acyl-carrier-protein] transferase (IVCOATA), EC 2.3.1.180
   acyl carrier protein + Isovaleryl-CoA <=> 3-methylbutanoyl-ACP,isovaleryl-ACP + CoA  (cytosol)
   Genes: HMPREF9600_RS03040

13. hexadecanoyl-ACP[acyl-carrier-protein] transferase (PMTCOATA), EC 2.3.1.180
   CoA + Palmitoyl-ACP (n-C16:0ACP) <=> acyl carrier protein + Palmitoyl-CoA (n-C16:0CoA)  (cytosol)
   Genes: HMPREF9600_RS03040

14. stearyl-ACP[acyl-carrier-protein] transferase (STCOATA), EC 2.3.1.180
   CoA + Octadecanoyl-ACP (n-C18:0ACP) <=> acyl carrier protein + Stearoyl-CoA (n-C18:0CoA)  (cytosol)
   Genes: HMPREF9600_RS03040

15. tetradecanoyl-ACP[acyl-carrier-protein] transferase (TDCOATA), EC 2.3.1.180
   CoA + Myristoyl-ACP (n-C14:0ACP) <=> acyl carrier protein + Tetradecanoyl-CoA (n-C14:0CoA)  (cytosol)
   Genes: HMPREF9600_RS03040

16. myristoyl-1-acylglycerol-3-phosphate O-acyltransferase (ACOAAGPAT140), EC 2.3.1.51
   1-tetradecanoyl-sn-glycerol 3-phosphate + Tetradecanoyl-CoA (n-C14:0CoA) => CoA + 1,2-ditetradecanoyl-sn-glycerol 3-phosphate  (cytosol)
   Genes: HMPREF9600_RS01190 or WP_002516470.1 or HMPREF9600_RS04215 or WP_002517791.1 or WP_002544809.1 or WP_014166978.1 or HMPREF9600_RS07545

17. CDP-diacylglycerol synthetase (n-C14:0) (DASYN140), EC 2.7.7.41
   CTP + H+ + 1,2-ditetradecanoyl-sn-glycerol 3-phosphate => CDP-1,2-ditetradecanoylglycerol + Diphosphate  (cytosol)
   Genes: WP_002516978.1 or HMPREF9600_RS05855

18. Phosphatidylglycerol synthase (n-C14:0) (PGSA140), EC 2.7.8.5
   CDP-1,2-ditetradecanoylglycerol + Glycerol 3-phosphate => CMP + H+ + Phosphatidylglycerophosphate (ditetradecanoyl, n-C14:0)  (cytosol)
   Genes: WP_002517845.1 or HMPREF9600_RS02560 or WP_002518986.1 or WP_002513638.1 or HMPREF9600_RS02930 or HMPREF9600_RS02555

19. stearoyl-1-acylglycerol-3-phosphate O-acyltransferase (ACOAAGPAT180), EC 2.3.1.51
   1-octadecanoyl-sn-glycerol 3-phosphate + Stearoyl-CoA (n-C18:0CoA) => CoA + 1,2-dioctadecanoyl-sn-glycerol 3-phosphate  (cytosol)
   Genes: HMPREF9600_RS01190 or WP_002516470.1 or HMPREF9600_RS04215 or WP_002517791.1 or WP_002544809.1 or WP_014166978.1 or HMPREF9600_RS07545

20. CDP-diacylglycerol synthetase (n-C18:0) (DASYN180), EC 2.7.7.41
   CTP + H+ + 1,2-dioctadecanoyl-sn-glycerol 3-phosphate => CDP-1,2-dioctadecanoylglycerol + Diphosphate  (cytosol)
   Genes: HMPREF9600_RS05855 or WP_002516978.1

21. Phosphatidylglycerol synthase (n-C18:0) (PGSA180), EC 2.7.8.5
   CDP-1,2-dioctadecanoylglycerol + Glycerol 3-phosphate => CMP + H+ + Phosphatidylglycerophosphate (dioctadecanoyl, n-C18:0)  (cytosol)
   Genes: WP_002513638.1 or WP_002518986.1 or HMPREF9600_RS02930 or WP_002517845.1 or HMPREF9600_RS02560 or HMPREF9600_RS02555

22. phosphatidylglycerol phosphate phosphatase (n-C18:0) (PGPP180), EC 3.1.3.27
   H2O + Phosphatidylglycerophosphate (dioctadecanoyl, n-C18:0) => Phosphatidylglycerol (dioctadecanoyl, n-C18:0) + phosphate  (cytosol)

23. stearoyl-cardiolipin synthase (CLPNS180), EC 2.7.8.-
   2 Phosphatidylglycerol (dioctadecanoyl, n-C18:0) <=> cardiolipin (tetraoctadecanoyl, n-C18:0) + Glycerol  (cytosol)
   Genes: HMPREF9600_RS00530

24. myristoyl-cardiolipin synthase (CLPNS140), EC 2.7.8.-
   2 Phosphatidylglycerol (ditetradecanoyl, n-C14:0) <=> cardiolipin (tetratetradecanoyl, n-C14:0) + Glycerol  (cytosol)
   Genes: HMPREF9600_RS00530

25. palmitoyl-cardiolipin synthase (CLPNS160), EC 2.7.8.-
   2 Phosphatidylglycerol (dihexadecanoyl, n-C16:0) <=> cardiolipin (tetrahexadecanoyl, n-C16:0) + Glycerol  (cytosol)
   Genes: HMPREF9600_RS00530

26. anteisopentadecanoyl-cardiolipin synthase (CLPNSAI15), EC 2.7.8.-
   2 Phosphatidylglycerol (12-methyl-tetradecanoyl, anteiso-C15) <=> cardiolipin (12-methyl-tetradecanoyl, anteiso-C15) + Glycerol  (cytosol)
   Genes: HMPREF9600_RS00530

27. anteisoheptadecanoyl-cardiolipin synthase (CLPNSAI17), EC 2.7.8.-
   2 Phosphatidylglycerol (14-methyl-hexadecanoyl, anteiso-C17) <=> cardiolipin (14-methyl-hexadecanoyl, anteiso-C17) + Glycerol  (cytosol)
   Genes: HMPREF9600_RS00530

28. isotetradecanoyl-cardiolipin synthase (CLPNSI14), EC 2.7.8.-
   2 Phosphatidylglycerol (12-methyltridecanoyl, iso-C14) <=> cardiolipin (12-methyl-tridecanoyl, iso-C14) + Glycerol  (cytosol)
   Genes: HMPREF9600_RS00530

29. isopentadecanoyl-cardiolipin synthase (CLPNSI15), EC 2.7.8.-
   2 Phosphatidylglycerol (13-methyltetradecanoyl, iso-C15) <=> cardiolipin (13-methyl-tetradecanoyl, iso-C15) + Glycerol  (cytosol)
   Genes: HMPREF9600_RS00530

30. isohexadecanoyl-cardiolipin synthase (CLPNSI16), EC 2.7.8.-
   2 Phosphatidylglycerol (14-methylpentadecanoyl, iso-C16) <=> cardiolipin (14-methyl-pentadecanoyl, iso-C16) + Glycerol  (cytosol)
   Genes: HMPREF9600_RS00530

31. isoheptadecanoyl-cardiolipin synthase (CLPNSI17), EC 2.7.8.-
   2 Phosphatidylglycerol (15-methyl-hexadecanoyl, iso-C17) <=> cardiolipin (15-methyl-hexadecanoyl, iso-C17) + Glycerol  (cytosol)
   Genes: HMPREF9600_RS00530

32. Glycerol Kinase (GLYK), EC 2.7.1.30
   ATP + Glycerol => ADP + Glycerol 3-phosphate + H+  (cytosol)
   Genes: HMPREF9600_RS10965 or WP_002524547.1

33. glycerol-3-phosphate acyltransferase (C18:0) (G3PAT180), EC 2.3.1.15
   Glycerol 3-phosphate + Octadecanoyl-ACP (n-C18:0ACP) => 1-octadecanoyl-sn-glycerol 3-phosphate + acyl carrier protein  (cytosol)

34. 1-octadecanoyl-sn-glycerol 3-phosphate O-acyltransferase (n-C18:0) (AGPAT180), EC 2.3.1.51
   1-octadecanoyl-sn-glycerol 3-phosphate + Octadecanoyl-ACP (n-C18:0ACP) => acyl carrier protein + 1,2-dioctadecanoyl-sn-glycerol 3-phosphate  (cytosol)
   Genes: WP_014166978.1 or HMPREF9600_RS07545 or WP_002517791.1 or WP_002544809.1 or HMPREF9600_RS04215 or HMPREF9600_RS01190 or WP_002516470.1

35. Phosphatidate phosphatase (n-C18:0) (PAPA180), EC 3.1.3.4
   H2O + 1,2-dioctadecanoyl-sn-glycerol 3-phosphate => 1,2-Diacyl-sn-glycerol (dioctadecanoyl, n-C18:0) + phosphate  (cytosol)

36. diacylglycerol kinase (n-C18:0) (DAGK180), EC 2.7.1.107
   1,2-Diacyl-sn-glycerol (dioctadecanoyl, n-C18:0) + ATP => ADP + H+ + 1,2-dioctadecanoyl-sn-glycerol 3-phosphate  (cytosol)
   Genes: WP_002522165.1 or WP_002515033.1

37. Lysophospholipase L1 (2-acylglycerophosphotidate, n-C18:0) (LPLIPAL1A180), EC 3.1.1.5
   1-octadecanoyl-sn-glycerol 3-phosphate + H2O => Glycerol 3-phosphate + H+ + octadecanoate (n-C18:0)  (cytosol)
   Genes: (WP_002518388.1 or WP_002515422.1 or WP_073860679.1 or HMPREF9600_RS04825 or HMPREF9600_RS07760 or HMPREF9600_RS04830) or (HMPREF9600_RS06515 or HMPREF9600_RS05370 or HMPREF9600_RS05375 or HMPREF9600_RS06520)

38. anteisoheptadecanoyl-glycerol-3-phosphate O-acyltransferase (G3PATAI17), EC 2.3.1.15
   fa12coa,Anteiso-C17:0 CoA Anteisoheptadecanoyl-CoA + Glycerol 3-phosphate => 1-anteisoheptadecanoyl-sn-glycerol 3-phosphate (14-methyl-hexadecanoyl, anteiso-C17) + CoA  (cytosol)

39. anteisoheptadecanoyl-1-acylglycerol-3-phosphate O-acyltransferase (ACOAAGPATAI17), EC 2.3.1.51
   1-anteisoheptadecanoyl-sn-glycerol 3-phosphate (14-methyl-hexadecanoyl, anteiso-C17) + fa12coa,Anteiso-C17:0 CoA Anteisoheptadecanoyl-CoA => CoA + 1,2-dianteisoheptadecanoyl-sn-glycerol 3-phosphate (14-methyl-hexadecanoyl, anteiso-C17)  (cytosol)
   Genes: HMPREF9600_RS04215 or WP_002516470.1 or HMPREF9600_RS01190 or HMPREF9600_RS07545 or WP_014166978.1 or WP_002544809.1 or WP_002517791.1

40. anteisoheptadecanoyl-phosphatidate cytidylyltransferase (DASYNAI17), EC 2.7.7.41
   CTP + H+ + 1,2-dianteisoheptadecanoyl-sn-glycerol 3-phosphate (14-methyl-hexadecanoyl, anteiso-C17) => CDP-1,2-dianteisoheptadecanoylglycerol (14-methyl-hexadecanoyl, anteiso-C17) + Diphosphate  (cytosol)
   Genes: HMPREF9600_RS05855 or WP_002516978.1

41. anteisoheptadecanoyl-CDPdiacylglycerolsn-glycerol-3-phosphate 3-phosphatidyltransferase (PGSAAI17), EC 2.7.8.5
   CDP-1,2-dianteisoheptadecanoylglycerol (14-methyl-hexadecanoyl, anteiso-C17) + Glycerol 3-phosphate => CMP + H+ + Phosphatidylglycerophosphate (14-methyl-hexadecanoyl, anteiso-C17)  (cytosol)
   Genes: HMPREF9600_RS02930 or WP_002518986.1 or WP_002513638.1 or HMPREF9600_RS02560 or WP_002517845.1 or HMPREF9600_RS02555

42. anteisoheptadecanoyl-Phosphatidylglycerophosphate phosphohydrolase (PGPPAI17), EC 3.1.3.27
   H2O + Phosphatidylglycerophosphate (14-methyl-hexadecanoyl, anteiso-C17) => Phosphatidylglycerol (14-methyl-hexadecanoyl, anteiso-C17) + phosphate  (cytosol)

43. anteisoheptadecanoyl-CDPdiacylglycerol-serine O-phosphatidyltransferase (PSSAAI17), EC 2.7.8.8
   CDP-1,2-dianteisoheptadecanoylglycerol (14-methyl-hexadecanoyl, anteiso-C17) + L-serine => CMP + H+ + Phosphatidylserine (14-methyl-hexadecanoyl, anteiso-C17)  (cytosol)

44. anteisoheptadecanoyl-phosphatidylserine decarboxylase (PSDAI17), EC 4.1.1.65
   H+ + Phosphatidylserine (14-methyl-hexadecanoyl, anteiso-C17) => CO2 + Phosphatidylethanolamine (14-methyl-hexadecanoyl, anteiso-C17)  (cytosol)

45. anteisoheptadecanoyl-phosphatidic acid phosphatase (PAAI17P), EC 3.1.3.4
   H2O + 1,2-dianteisoheptadecanoyl-sn-glycerol 3-phosphate (14-methyl-hexadecanoyl, anteiso-C17) => 1,2-Dianteisoheptadecanoyl-sn-glycerol + phosphate  (cytosol)

46. anteisoheptadecanoyl-UDP-glucosyltransferase (monoglucosyl) (AIHDUDPMG)
   1,2-Dianteisoheptadecanoyl-sn-glycerol + UDPglucose <=> H+ + Monoglucosyl-1,2 dianteisoheptadecanoylglycerol + UDP  (cytosol)

47. anteisoheptadecanoyl-UDP-glucosyltransferase (diglucosyl) (AIHDUPDG)
   Monoglucosyl-1,2 dianteisoheptadecanoylglycerol + UDPglucose <=> Diglucosyl-1,2 dianteisoheptadecanoylglycerol + H+ + UDP  (cytosol)

48. anteisoheptadecanoyl-Diacylglycerol kinase (IAHDGK), EC 2.7.1.107
   1,2-Dianteisoheptadecanoyl-sn-glycerol + ATP => ADP + H+ + 1,2-dianteisoheptadecanoyl-sn-glycerol 3-phosphate (14-methyl-hexadecanoyl, anteiso-C17)  (cytosol)
   Genes: WP_002522165.1 or WP_002515033.1

49. isoheptadecanoyl-glycerol-3-phosphate O-acyltransferase (G3PATI17), EC 2.3.1.15
   Glycerol 3-phosphate + fa11coa, Iso-C17:0 CoA Isoheptadecanoyl-CoA => 1-isoheptadecanoyl-sn-glycerol 3-phosphate (15-methyl-hexadecanoyl, iso-C17) + CoA  (cytosol)

50. isoheptadecanoyl-1-acylglycerol-3-phosphate O-acyltransferase (ACOAAGPATI17), EC 2.3.1.51
   1-isoheptadecanoyl-sn-glycerol 3-phosphate (15-methyl-hexadecanoyl, iso-C17) + fa11coa, Iso-C17:0 CoA Isoheptadecanoyl-CoA => CoA + 1,2-diisoheptadecanoyl-sn-glycerol 3-phosphate (15-methyl-hexadecanoyl, iso-C17)  (cytosol)
   Genes: WP_002516470.1 or HMPREF9600_RS01190 or HMPREF9600_RS04215 or WP_002544809.1 or WP_002517791.1 or HMPREF9600_RS07545 or WP_014166978.1

51. isoheptadecanoyl-phosphatidate cytidylyltransferase (DASYNI17), EC 2.7.7.41
   CTP + H+ + 1,2-diisoheptadecanoyl-sn-glycerol 3-phosphate (15-methyl-hexadecanoyl, iso-C17) => CDP-1,2-diisoheptadecanoylglycerol (15-methyl-hexadecanoyl, iso-C17) + Diphosphate  (cytosol)
   Genes: WP_002516978.1 or HMPREF9600_RS05855

52. isoheptadecanoyl-CDPdiacylglycerolsn-glycerol-3-phosphate 3-phosphatidyltransferase (PGSAI17), EC 2.7.8.5
   CDP-1,2-diisoheptadecanoylglycerol (15-methyl-hexadecanoyl, iso-C17) + Glycerol 3-phosphate => CMP + H+ + Phosphatidylglycerophosphate (15-methyl-hexadecanoyl, iso-C17)  (cytosol)
   Genes: HMPREF9600_RS02555 or WP_002517845.1 or HMPREF9600_RS02560 or HMPREF9600_RS02930 or WP_002513638.1 or WP_002518986.1

53. isoheptadecanoyl-Phosphatidylglycerophosphate phosphohydrolase (PGPPI17), EC 3.1.3.27
   H2O + Phosphatidylglycerophosphate (15-methyl-hexadecanoyl, iso-C17) => Phosphatidylglycerol (15-methyl-hexadecanoyl, iso-C17) + phosphate  (cytosol)

54. isoheptadecanoyl-CDPdiacylglycerol-serine O-phosphatidyltransferase (PSSAI17), EC 2.7.8.8
   CDP-1,2-diisoheptadecanoylglycerol (15-methyl-hexadecanoyl, iso-C17) + L-serine => CMP + H+ + Phosphatidylserine (15-methyl-hexadecanoyl, iso-C17)  (cytosol)

55. isoheptadecanoyl-phosphatidylserine decarboxylase (PSDI17), EC 4.1.1.65
   H+ + Phosphatidylserine (15-methyl-hexadecanoyl, iso-C17) => CO2 + Phosphatidylethanolamine (15-methyl-hexadecanoyl, iso-C17)  (cytosol)

56. isoheptadecanoyl-phosphatidic acid phosphatase (PAI17P), EC 3.1.3.4
   H2O + 1,2-diisoheptadecanoyl-sn-glycerol 3-phosphate (15-methyl-hexadecanoyl, iso-C17) => 1,2-Diisoheptadecanoyl-sn-glycerol + phosphate  (cytosol)

57. isoheptadecanoyl-Diacylglycerol kinase (IHDGK), EC 2.7.1.107
   1,2-Diisoheptadecanoyl-sn-glycerol + ATP => ADP + H+ + 1,2-diisoheptadecanoyl-sn-glycerol 3-phosphate (15-methyl-hexadecanoyl, iso-C17)  (cytosol)
   Genes: WP_002515033.1 or WP_002522165.1

58. glycerol-3-phosphate cytidylyltransferase (G3PCT), EC 2.7.7.39
   CTP + Glycerol 3-phosphate + H+ => CDPglycerol + Diphosphate  (cytosol)

59. Glycerol-3-Phosphate Dehydrogenase (NAD) (G3PD1), EC 1.1.1.94
   Glycerol 3-phosphate + NAD+ <=> Dihydroxyacetone phosphate + H+ + NADH  (cytosol)

60. Alkaline Phosphatase (ALKP), EC 3.1.3.1
   Dihydroxyacetone phosphate + H2O => glycerone + phosphate  (cytosol)
   Genes: WP_002515873.1 or WP_002515940.1 or WP_002515785.1 or WP_002524882.1

61. dihydroxyacetone kinase (DHAK), EC 2.7.1.29
   ATP + glycerone => ADP + Dihydroxyacetone phosphate + H+  (cytosol)
   Genes: HMPREF9600_RS04700

62. glycerol-3-phosphate dehydrogenase (ubiquinone-8) (G3PD5), EC 1.1.99.5
   Glycerol 3-phosphate + Ubiquinone-8 => Dihydroxyacetone phosphate + Ubiquinol-8  (cytosol)
   Genes: WP_002516474.1

63. glycerol-3-phosphate dehydrogenase (menaquinone-8) (G3PD6), EC 1.1.99.5
   Glycerol 3-phosphate + Menaquinone 8 => Dihydroxyacetone phosphate + Menaquinol 8  (cytosol)
   Genes: (HMPREF9600_RS07600 or WP_002516442.1) and HMPREF9600_RS07605

64. glycerol-3-phosphate dehydrogenase (demethylmenaquinone-8) (G3PD7), EC 1.1.99.5
   2-Demethylmenaquinone 8 + Glycerol 3-phosphate => 2-Demethylmenaquinol 8 + Dihydroxyacetone phosphate  (cytosol)
   Genes: HMPREF9600_RS07605 and (WP_002516442.1 or HMPREF9600_RS07600)

65. glycerol 3 phosphate dehydrogenase FAD irreversible (G3PD8i)
   FAD + Glycerol 3-phosphate => Dihydroxyacetone phosphate + FADH2  (cytosol)
   Genes: (HMPREF9600_RS07600 or WP_002516442.1) or HMPREF9600_RS07605 or WP_002516474.1

66. Phosphatidylglycerol synthase (n-C12:0) (PGSA120), EC 2.7.8.5
   CDP-1,2-didodecanoylglycerol + Glycerol 3-phosphate => CMP + H+ + Phosphatidylglycerophosphate (didodecanoyl, n-C12:0)  (cytosol)
   Genes: HMPREF9600_RS02930 or WP_002518986.1 or WP_002513638.1 or WP_002517845.1 or HMPREF9600_RS02560 or HMPREF9600_RS02555

67. Phosphatidylglycerol synthase (n-C14:1) (PGSA141), EC 2.7.8.5
   CDP-1,2-ditetradec-7-enoylglycerol + Glycerol 3-phosphate => CMP + H+ + Phosphatidylglycerophosphate (ditetradec-7-enoyl, n-C14:1)  (cytosol)
   Genes: HMPREF9600_RS02555 or WP_002518986.1 or WP_002513638.1 or HMPREF9600_RS02930 or HMPREF9600_RS02560 or WP_002517845.1

68. Phosphatidylglycerol synthase (n-C16:0) (PGSA160), EC 2.7.8.5
   CDP-1,2-dihexadecanoylglycerol + Glycerol 3-phosphate => CMP + H+ + Phosphatidylglycerophosphate (dihexadecanoyl, n-C16:0)  (cytosol)
   Genes: HMPREF9600_RS02555 or HMPREF9600_RS02560 or WP_002517845.1 or HMPREF9600_RS02930 or WP_002518986.1 or WP_002513638.1

69. Phosphatidylglycerol synthase (n-C16:1) (PGSA161), EC 2.7.8.5
   CDP-1,2-dihexadec-9-enoylglycerol + Glycerol 3-phosphate => CMP + H+ + Phosphatidylglycerophosphate (dihexadec-9-enoyl, n-C16:1)  (cytosol)
   Genes: WP_002513638.1 or WP_002518986.1 or HMPREF9600_RS02930 or HMPREF9600_RS02560 or WP_002517845.1 or HMPREF9600_RS02555

70. Phosphatidylglycerol synthase (n-C18:1) (PGSA181), EC 2.7.8.5
   CDP-1,2-dioctadec-11-enoylglycerol + Glycerol 3-phosphate => CMP + H+ + Phosphatidylglycerophosphate (dioctadec-11-enoyl, n-C18:1)  (cytosol)
   Genes: WP_002513638.1 or WP_002518986.1 or HMPREF9600_RS02930 or HMPREF9600_RS02560 or WP_002517845.1 or HMPREF9600_RS02555

71. anteisopentadecanoyl-CDPdiacylglycerolsn-glycerol-3-phosphate 3-phosphatidyltransferase (PGSAAI15), EC 2.7.8.5
   CDP-1,2-dianteisopentadecanoylglycerol (12-methyl-tetradecanoyl, anteiso-C15) + Glycerol 3-phosphate => CMP + H+ + Phosphatidylglycerophosphate (12-methyl-tetradecanoyl, anteiso-C15)  (cytosol)
   Genes: WP_002517845.1 or HMPREF9600_RS02560 or HMPREF9600_RS02930 or WP_002518986.1 or WP_002513638.1 or HMPREF9600_RS02555

72. isotetradecanoyl-CDPdiacylglycerolsn-glycerol-3-phosphate 3-phosphatidyltransferase (PGSAI14), EC 2.7.8.5
   CDP-1,2-diisotetradecanoylglycerol (12-methyl-tridecanoyl, iso-C14) + Glycerol 3-phosphate => CMP + H+ + Phosphatidylglycerophosphate (12-methyltridecanoyl, iso-C14)  (cytosol)
   Genes: HMPREF9600_RS02555 or WP_002517845.1 or HMPREF9600_RS02560 or WP_002513638.1 or WP_002518986.1 or HMPREF9600_RS02930

73. isopentadecanoyl-CDPdiacylglycerolsn-glycerol-3-phosphate 3-phosphatidyltransferase (PGSAI15), EC 2.7.8.5
   CDP-1,2-diisopentadecanoylglycerol (13-methyl-tetradecanoyl, iso-C15) + Glycerol 3-phosphate => CMP + H+ + Phosphatidylglycerophosphate (13-methyltetradecanoyl, iso-C15)  (cytosol)
   Genes: HMPREF9600_RS02555 or WP_002513638.1 or WP_002518986.1 or HMPREF9600_RS02930 or HMPREF9600_RS02560 or WP_002517845.1

74. isohexadecanoyl-CDPdiacylglycerolsn-glycerol-3-phosphate 3-phosphatidyltransferase (PGSAI16), EC 2.7.8.5
   CDP-1,2-diisohexadecanoylglycerol (14-methyl-pentadecanoyl, iso-C16) + Glycerol 3-phosphate => CMP + H+ + Phosphatidylglycerophosphate (14-methylpentadecanoyl, iso-C16)  (cytosol)
   Genes: HMPREF9600_RS02555 or HMPREF9600_RS02560 or WP_002517845.1 or WP_002518986.1 or WP_002513638.1 or HMPREF9600_RS02930

75. Phosphatidylserine syntase (n-C18:0) (PSSA180), EC 2.7.8.8
   CDP-1,2-dioctadecanoylglycerol + L-serine => CMP + H+ + phosphatidylserine (dioctadecanoyl, n-C18:0)  (cytosol)

76. Phosphatidylserine decarboxylase (n-C18:0) (PSD180), EC 4.1.1.65
   H+ + phosphatidylserine (dioctadecanoyl, n-C18:0) => CO2 + phosphatidylethanolamine (dioctadecanoyl, n-C18:0)  (cytosol)

77. palmitoyl-1-acylglycerol-3-phosphate O-acyltransferase (ACOAAGPAT160), EC 2.3.1.51
   1-hexadecanoyl-sn-glycerol 3-phosphate + Palmitoyl-CoA (n-C16:0CoA) => CoA + 1,2-dihexadecanoyl-sn-glycerol 3-phosphate  (cytosol)
   Genes: HMPREF9600_RS07545 or WP_014166978.1 or WP_002544809.1 or WP_002517791.1 or HMPREF9600_RS04215 or WP_002516470.1 or HMPREF9600_RS01190

78. CDP-diacylglycerol synthetase (n-C16:0) (DASYN160), EC 2.7.7.41
   CTP + H+ + 1,2-dihexadecanoyl-sn-glycerol 3-phosphate => CDP-1,2-dihexadecanoylglycerol + Diphosphate  (cytosol)
   Genes: HMPREF9600_RS05855 or WP_002516978.1

79. isotetradecanoyl-1-acylglycerol-3-phosphate O-acyltransferase (ACOAAGPATI14), EC 2.3.1.51
   1-isotetradecanoyl-sn-glycerol 3-phosphate (12-methyl-tridecanoyl, iso-C14) + fa1coa,Iso-C14:0 CoA Isotetradecanoyl-CoA => CoA + H+ + 1,2-diisotetradecanoyl-sn-glycerol 3-phosphate (12-methyl-tridecanoyl, iso-C14)  (cytosol)
   Genes: WP_002517791.1 or WP_002544809.1 or WP_014166978.1 or HMPREF9600_RS07545 or HMPREF9600_RS01190 or WP_002516470.1 or HMPREF9600_RS04215

80. isotetradecanoyl-phosphatidate cytidylyltransferase (DASYNI14), EC 2.7.7.41
   CTP + H+ + 1,2-diisotetradecanoyl-sn-glycerol 3-phosphate (12-methyl-tridecanoyl, iso-C14) => CDP-1,2-diisotetradecanoylglycerol (12-methyl-tridecanoyl, iso-C14) + Diphosphate  (cytosol)
   Genes: HMPREF9600_RS05855 or WP_002516978.1

81. isopentadecanoyl-1-acylglycerol-3-phosphate O-acyltransferase (ACOAAGPATI15), EC 2.3.1.51
   1-isopentadecanoyl-sn-glycerol 3-phosphate (13-methyl-tetradecanoyl, iso-C15) + fa3coa,Iso-C15:0 CoA Isopentadecanoyl-CoA => CoA + H+ + 1,2-diisopentadecanoyl-sn-glycerol 3-phosphate (13-methyl-tetradecanoyl, iso-C15)  (cytosol)
   Genes: WP_002517791.1 or WP_002544809.1 or WP_014166978.1 or HMPREF9600_RS07545 or HMPREF9600_RS01190 or WP_002516470.1 or HMPREF9600_RS04215

82. isopentadecanoyl-phosphatidate cytidylyltransferase (DASYNI15), EC 2.7.7.41
   CTP + H+ + 1,2-diisopentadecanoyl-sn-glycerol 3-phosphate (13-methyl-tetradecanoyl, iso-C15) => CDP-1,2-diisopentadecanoylglycerol (13-methyl-tetradecanoyl, iso-C15) + Diphosphate  (cytosol)
   Genes: WP_002516978.1 or HMPREF9600_RS05855

83. isohexadecanoyl-1-acylglycerol-3-phosphate O-acyltransferase (ACOAAGPATI16), EC 2.3.1.51
   1-isohexadecanoyl-sn-glycerol 3-phosphate (14-methyl-pentadecanoyl, iso-C16) + fa6coa,Iso-C16:0 CoA Isohexadecanoyl-CoA => CoA + H+ + 1,2-diisohexadecanoyl-sn-glycerol 3-phosphate (14-methyl-pentadecanoyl, iso-C16)  (cytosol)
   Genes: HMPREF9600_RS04215 or HMPREF9600_RS01190 or WP_002516470.1 or WP_014166978.1 or HMPREF9600_RS07545 or WP_002517791.1 or WP_002544809.1

84. isohexadecanoyl-phosphatidate cytidylyltransferase (DASYNI16), EC 2.7.7.41
   CTP + H+ + 1,2-diisohexadecanoyl-sn-glycerol 3-phosphate (14-methyl-pentadecanoyl, iso-C16) => CDP-1,2-diisohexadecanoylglycerol (14-methyl-pentadecanoyl, iso-C16) + Diphosphate  (cytosol)
   Genes: HMPREF9600_RS05855 or WP_002516978.1

85. anteisopentadecanoyl-1-acylglycerol-3-phosphate O-acyltransferase (ACOAAGPATAI15), EC 2.3.1.51
   1-anteisopentadecanoyl-sn-glycerol 3-phosphate (12-methyl-tetradecanoyl, anteiso-C15) + fa4coa,Anteiso-C15:0 CoA Anteisopentadecanoyl-CoA => CoA + H+ + 1,2-dianteisopentadecanoyl-sn-glycerol 3-phosphate (12-methyl-tetradecanoyl, anteiso-C15)  (cytosol)
   Genes: WP_002516470.1 or HMPREF9600_RS01190 or HMPREF9600_RS04215 or WP_002544809.1 or WP_002517791.1 or HMPREF9600_RS07545 or WP_014166978.1

86. anteisopentadecanoyl-phosphatidate cytidylyltransferase (DASYNAI15), EC 2.7.7.41
   CTP + H+ + 1,2-dianteisopentadecanoyl-sn-glycerol 3-phosphate (12-methyl-tetradecanoyl, anteiso-C15) => CDP-1,2-dianteisopentadecanoylglycerol (12-methyl-tetradecanoyl, anteiso-C15) + Diphosphate  (cytosol)
   Genes: HMPREF9600_RS05855 or WP_002516978.1

87. CDP-diacylglycerol synthetase (n-C12:0) (DASYN120), EC 2.7.7.41
   CTP + H+ + 1,2-didodecanoyl-sn-glycerol 3-phosphate => CDP-1,2-didodecanoylglycerol + Diphosphate  (cytosol)
   Genes: WP_002516978.1 or HMPREF9600_RS05855

88. 1-tetradecanoyl-sn-glycerol 3-phosphate O-acyltransferase (n-C14:0) (AGPAT140), EC 2.3.1.51
   1-tetradecanoyl-sn-glycerol 3-phosphate + Myristoyl-ACP (n-C14:0ACP) => acyl carrier protein + 1,2-ditetradecanoyl-sn-glycerol 3-phosphate  (cytosol)
   Genes: HMPREF9600_RS04215 or WP_002516470.1 or HMPREF9600_RS01190 or HMPREF9600_RS07545 or WP_014166978.1 or WP_002544809.1 or WP_002517791.1

89. 1-tetradec-7-enoyl-sn-glycerol 3-phosphate O-acyltransferase (n-C14:1) (AGPAT141), EC 2.3.1.51
   1-tetradec-7-enoyl-sn-glycerol 3-phosphate + cis-tetradec-7-enoyl-[acyl-carrier protein] (n-C14:1) => acyl carrier protein + 1,2-ditetradec-7-enoyl-sn-glycerol 3-phosphate  (cytosol)
   Genes: HMPREF9600_RS04215 or WP_002516470.1 or HMPREF9600_RS01190 or HMPREF9600_RS07545 or WP_014166978.1 or WP_002544809.1 or WP_002517791.1

90. CDP-diacylglycerol synthetase (n-C14:1) (DASYN141), EC 2.7.7.41
   CTP + H+ + 1,2-ditetradec-7-enoyl-sn-glycerol 3-phosphate => CDP-1,2-ditetradec-7-enoylglycerol + Diphosphate  (cytosol)
   Genes: HMPREF9600_RS05855 or WP_002516978.1